Glycolysis/gluconeogenesis in Enterococcus faecium E1133
Subsystem of AGORA2 Enterococcus faecium E1133, a genome-scale metabolic model of Enterococcus faecium E1133, version 2.01. It holds 29 reactions and 40 genes.

1. 6-phospho-beta-glucosidase, EC 3.2.1.86
   Water + Salicin 6-phosphate -> 2-(Hydroxymethyl)phenol + D-Glucose 6-phosphate  (cytosol)
   Genes: OGS_RS08845 or OGS_RS13940 or OGS_RS10790 or OGS_RS16095 or OGS_RS16100

2. alpha-D-Glucose 6-phosphate ketol-isomerase, EC 5.3.1.9
   D-Glucose 6-phosphate <-> beta-D-glucose 6-phosphate  (cytosol)
   Genes: OGS_RS12160

3. beta-D-Glucose 6-phosphate ketol-isomerase, EC 5.3.1.9
   beta-D-glucose 6-phosphate <-> D-Fructose 6-phosphate  (cytosol)
   Genes: OGS_RS12160

4. Phosphofructokinase, EC 2.7.1.11
   ATP + D-Fructose 6-phosphate -> ADP + D-Fructose 1,6-bisphosphate + proton  (cytosol)
   Genes: 1138890.3.2780_22.peg

5. Fructose-Bisphosphate Aldolase, EC 4.1.2.13
   D-Fructose 1,6-bisphosphate <-> Dihydroxyacetone phosphate + Glyceraldehyde 3-phosphate  (cytosol)
   Genes: 1138890.3.1155_5.peg or 1138890.3.1938_5.peg

6. Triose-Phosphate Isomerase, EC 5.3.1.1
   Dihydroxyacetone phosphate <-> Glyceraldehyde 3-phosphate  (cytosol)
   Genes: 1138890.3.2235_45.peg

7. Glyceraldehyde-3-Phosphate Dehydrogenase, EC 1.2.1.12, 1.2.1.59
   Glyceraldehyde 3-phosphate + Nicotinamide adenine dinucleotide + hydrogenphosphate <-> 3-Phospho-D-glyceroyl phosphate + proton + Nicotinamide adenine dinucleotide - reduced  (cytosol)
   Genes: 1138890.3.2237_11.peg or 1138890.3.649_11.peg

8. Phosphoglycerate Kinase, EC 2.7.2.3
   3-Phospho-D-glycerate + ATP <-> 3-Phospho-D-glyceroyl phosphate + ADP  (cytosol)
   Genes: 1138890.3.2236_30.peg

9. Fructose-Bisphosphatase, EC 3.1.3.11
   D-Fructose 1,6-bisphosphate + Water -> D-Fructose 6-phosphate + hydrogenphosphate  (cytosol)
   Genes: 1138890.3.2266_9.peg

10. Glucose-6-Phosphate Isomerase, EC 5.3.1.9
   D-Glucose 6-phosphate <-> D-Fructose 6-phosphate  (cytosol)
   Genes: 1138890.3.1347_27.peg

11. phosphoglucomutase, EC 5.4.2.2
   beta D-Glucose 1-phosphate <-> beta-D-glucose 6-phosphate  (cytosol)
   Genes: OGS_RS15340 or OGS_RS10865 or OGS_RS18080 or OGS_RS17340 or OGS_RS17020

12. Phosphoglucomutase, EC 5.4.2.2, 5.4.2.5, 5.4.2.8
   D-Glucose 1-phosphate <-> D-Glucose 6-phosphate  (cytosol)
   Genes: OGS_RS16085

13. Salicin 6 phosphate glucohydrolase, EC 3.2.1.86
   Water + Salicin 6-phosphate -> 2-(Hydroxymethyl)phenol + beta-D-glucose 6-phosphate  (cytosol)
   Genes: OGS_RS16100 or OGS_RS10790 or OGS_RS16095 or OGS_RS13940 or OGS_RS08845

14. Arbutin 6-phosphate glucohydrolase, EC 3.2.1.86
   Arbutin 6-phosphate + Water -> D-Glucose 6-phosphate + Hydroquinone  (cytosol)
   Genes: OGS_RS16100 or OGS_RS16095 or OGS_RS10790 or OGS_RS13940 or OGS_RS08845

15. Arbutin 6-phosphate glucohydrolase, EC 3.2.1.86
   Arbutin 6-phosphate + Water -> beta-D-glucose 6-phosphate + Hydroquinone  (cytosol)
   Genes: OGS_RS08845 or OGS_RS13940 or OGS_RS10790 or OGS_RS16095 or OGS_RS16100

16. Acetyl Coenzyme A Synthetase, EC 6.2.1.1
   Acetate + ATP + Coenzyme A -> Acetyl-CoA + AMP + Diphosphate  (cytosol)

17. pyruvate dehydrogenase (dihydrolipoamide) reversible, EC 2.3.1.12
   S-Acetyldihydrolipoamide + Coenzyme A <-> Acetyl-CoA + dihydrolipoamide  (cytosol)
   Genes: OGS_RS07390

18. pyruvate dehydrogenase (dihydrolipoamide dehydrogenase), EC 1.8.1.4
   dihydrolipoamide + Nicotinamide adenine dinucleotide -> proton + lipoamide + Nicotinamide adenine dinucleotide - reduced  (cytosol)
   Genes: OGS_RS07385 or OGS_RS10315

19. alcohol dehydrogenase (ethanol), EC 1.1.1.1, 1.1.1.71
   Ethanol + Nicotinamide adenine dinucleotide <-> Acetaldehyde + proton + Nicotinamide adenine dinucleotide - reduced  (cytosol)
   Genes: OGS_RS14505 or OGS_RS13915 or OGS_RS17440

20. 6-phospho-beta-glucosidase, EC 3.2.1.86
   6-Phospho-beta-D-glucosyl-(1,4)-D-glucose + Water -> D-Glucose 6-phosphate + D-glucose  (cytosol)
   Genes: OGS_RS16100 or OGS_RS10790 or OGS_RS16095 or OGS_RS13940 or OGS_RS08845

21. aldose 1-epimerase (glucose), reversible, EC 5.1.3.3
   beta D-glucose <-> D-glucose  (cytosol)
   Genes: OGS_RS10210 or OGS_RS15335 or OGS_RS15500

22. Hexokinase (D-Glucose:ATP), EC 2.7.1.1, 2.7.1.2
   ATP + D-glucose -> ADP + D-Glucose 6-phosphate + proton  (cytosol)
   Genes: OGS_RS04970

23. Enolase, EC 4.2.1.11
   D-Glycerate 2-phosphate <-> Water + Phosphoenolpyruvate  (cytosol)
   Genes: 1138890.3.2234_3.peg

24. Pyruvate Kinase, EC 2.7.1.40
   ADP + proton + Phosphoenolpyruvate -> ATP + Pyruvate  (cytosol)
   Genes: 1138890.3.2779_36.peg

25. L-Lactate Dehydrogenase, EC 1.1.1.27
   L-lactate + Nicotinamide adenine dinucleotide <-> proton + Nicotinamide adenine dinucleotide - reduced + Pyruvate  (cytosol)
   Genes: OGS_RS13060 or OGS_RS06645

26. fructose-1-phosphate kinase, EC 2.7.1.56
   ATP + D-Fructose 1-phosphate -> ADP + D-Fructose 1,6-bisphosphate + proton  (cytosol)
   Genes: OGS_RS05410 and unknown gene

27. ATPD-glucose 6-phosphotransferase, EC 2.7.1.1
   ATP + beta D-glucose -> ADP + beta-D-glucose 6-phosphate + proton  (cytosol)
   Genes: OGS_RS04970

28. Phosphofructokinase, EC 2.7.1.11
   ATP + D-Tagatose 6-phosphate -> ADP + proton + D-Tagatose 1,6-biphosphate  (cytosol)
   Genes: (OGS_RS05410 and unknown gene) or OGS_RS19135

29. Phosphoglycerate Mutase, EC 5.4.2.1, 5.4.2.11, 5.4.2.12
   D-Glycerate 2-phosphate <-> 3-Phospho-D-glycerate  (cytosol)
   Genes: 1138890.3.1087_33.peg or 1138890.3.2587_33.peg or 1138890.3.338_33.peg

Genes: OGS_RS08845, OGS_RS13940, OGS_RS10790, OGS_RS16095, OGS_RS16100, OGS_RS14505, OGS_RS13915, OGS_RS17440, 1138890.3.2234_3.peg, 1138890.3.1155_5.peg, 1138890.3.1938_5.peg, 1138890.3.2266_9.peg, OGS_RS05410, OGS_RS12160, OGS_RS10210, OGS_RS15335, OGS_RS15500, 1138890.3.2237_11.peg, 1138890.3.649_11.peg, OGS_RS04970, OGS_RS13060, OGS_RS06645, OGS_RS07390, OGS_RS07385, OGS_RS10315, 1138890.3.2780_22.peg, OGS_RS19135, 1138890.3.1347_27.peg, 1138890.3.2236_30.peg, 1138890.3.1087_33.peg, 1138890.3.2587_33.peg, 1138890.3.338_33.peg, OGS_RS16085, OGS_RS15340, OGS_RS10865, OGS_RS18080, OGS_RS17340, OGS_RS17020, 1138890.3.2779_36.peg, 1138890.3.2235_45.peg